Pyruvate metabolism in Salmonella enterica subsp enterica serovar Typhimurium str UK 1
Subsystem of AGORA2 Salmonella enterica subsp enterica serovar Typhimurium str UK 1, a genome-scale metabolic model of Salmonella enterica subsp enterica serovar Typhimurium str UK 1, version 2.01. It holds 34 reactions and 67 genes.

reaction | equation | compartment | EC | gene rule | PMID
2HAGH: S-(2-Hydroxyacyl)glutathione hydrolase | Water + S-(2-Hydroxyacyl)glutathione ⇌ 2-Hydroxy carboxylate + Reduced glutathione | cytosol | - | WP_000286122.1 | -
LGTHL: Lactoylglutathione Lyase | Reduced glutathione + methylglyoxal → (R)-S-lactoylglutathionate(1-) | cytosol | 4.4.1.5 | WP_001237787.1 or STMUK_RS07135 | -
GLYOX: Hydroxyacylglutathione Hydrolase | Water + (R)-S-lactoylglutathionate(1-) → Reduced glutathione + proton + D-lactate | cytosol | 3.1.2.6 | (STMUK_RS01320 or WP_001052775.1) or WP_000286122.1 | -
D_LACD: D-Lactate dehydrogenase irreversible | 2 Ferricytochrome c + D-lactate → 2 Ferrocytochrome C + 2 proton + Pyruvate | cytosol | 1.1.2.4, 1.1.2.5 | WP_000095232.1 or STMUK_RS11150 or STMUK_RS08210 | -
ACHBS: 2-aceto-2-hydroxybutanoate synthase | 2-Oxobutanoate + proton + Pyruvate → (S)-2-Aceto-2-hydroxybutanoate + Carbon dioxide | cytosol | 2.2.1.6 | WP_000168439.1 | -
ACTLDCCL: acetylenedicarboxylate carboxy-lyase (pyruvate-forming) | Acetylenedicarboxylate + Water + proton ⇌ Carbon dioxide + Pyruvate | cytosol | - | WP_001173255.1 | -
LDH_D: D-Lactate Dehydrogenase | D-lactate + Nicotinamide adenine dinucleotide ⇌ proton + Nicotinamide adenine dinucleotide - reduced + Pyruvate | cytosol | 1.1.1.28 | (STMUK_RS08210 or WP_000095232.1 or STMUK_RS11150) or (STMUK_RS11150 or WP_000095232.1 or STMUK_RS08210) | -
PFL: pyruvate formate lyase | Coenzyme A + Pyruvate → Acetyl-CoA + Formate | cytosol | 2.3.1.54 | (STMUK_RS04735 or STMUK_RS16375 or STMUK_RS20730 or STMUK_RS04270) or (STMUK_RS04275 or STMUK_RS20735 or STMUK_RS04720) | -
ACALD: acetaldehyde dehydrogenase (acetylating) | Acetaldehyde + Coenzyme A + Nicotinamide adenine dinucleotide ⇌ Acetyl-CoA + proton + Nicotinamide adenine dinucleotide - reduced | cytosol | 1.2.1.10 | STMUK_RS12655 or STMUK_RS08745 | -
ACCOACL: Acetyl-CoA:carbon-dioxide ligase (ADP-forming) | Acetyl-CoA + Carboxybiotin-carboxyl-carrier protein → Holocarboxylase (biotin covalent bound to Lys residue of apoC) + Malonyl-CoA | cytosol | 6.4.1.2 | STMUK_RS01175 and STMUK_RS12150 | -
POR4: Pyruvate-flavodoxin oxidoreductase (EC 1.2.7.-) | Acetyl-CoA + Carbon dioxide + Reduced ferredoxin ⇌ Coenzyme A + Oxidized ferredoxin + proton + Pyruvate | cytosol | 1.2.7.1 | STMUK_RS08230 | -
POX: pyruvate oxidase | Water + Pyruvate + Ubiquinone-8 → Acetate + Carbon dioxide + Ubiquinol-8 | cytosol | 1.2.2.2 | STMUK_RS04545 | -
ACKr: acetate kinase | Acetate + ATP ⇌ Acetyl phosphate + ADP | cytosol | 2.7.2.1 | (WP_000095689.1 or STMUK_RS12000 or STMUK_RS16380) or (WP_000120647.1 or WP_001001853.1 or STMUK_RS16380) | -
ACYP_2: acylphosphatase (2) | Acetyl phosphate + Water → Acetate + proton + hydrogenphosphate | cytosol | 3.6.1.7 | STMUK_RS05325 | -
PPIACPT: Pyrophosphate:acetate phosphotransferase | Acetate + Diphosphate → Acetyl phosphate + hydrogenphosphate | cytosol | - | WP_000855337.1 or STMUK_RS22510 or STMUK_RS02705 or WP_000428751.1 | -
PTAr: phosphotransacetylase | Acetyl-CoA + hydrogenphosphate ⇌ Acetyl phosphate + Coenzyme A | cytosol | 2.3.1.8 | STMUK_RS12005 or WP_000086692.1 | -
PYRDC: pyruvate decarboxylase | proton + Pyruvate → Acetaldehyde + Carbon dioxide | cytosol | 4.1.1.1 | STMUK_RS12355 or STMUK_RS12355 | -
PYROX: pyruvate oxidase | proton + O2 + hydrogenphosphate + Pyruvate → Acetyl phosphate + Carbon dioxide + Hydrogen peroxide | cytosol | 1.2.3.3 | WP_000815313.1 | -
LDH_D2: D-lactate dehydrogenase | D-lactate + Ubiquinone-8 → Pyruvate + Ubiquinol-8 | cytosol | 1.1.2.4 | STMUK_RS08210 or STMUK_RS11150 or WP_000095232.1 | -
3SCITMCOAHL: L-Citramalyl-CoA hydro-lyase | (3S)-citramalyl-CoA(5-) ⇌ Water + itaconyl-CoA(5-) | cytosol | - | STMUK_RS19305 | -
AACGLYDH: aldehyde dehydrogenase (aminoacetaldehyde, nad[c]) | Aminoacetaldehyde + Water + Nicotinamide adenine dinucleotide ⇌ Glycine + 2 proton + Nicotinamide adenine dinucleotide - reduced | cytosol | 1.2.1.3 | WP_000153505.1 or STMUK_RS15810 or WP_000183985.1 or WP_001097680.1 | -
ACTNR: (R)-Acetoin racemase | (R)-Acetoin ⇌ (S)-Acetoin | cytosol | - | WP_000816284.1 or WP_000600616.1 or STMUK_RS17575 or STMUK_RS20560 | -
AKGS: 2-Oxogluterate synthase | Carbon dioxide + Nicotinamide adenine dinucleotide - reduced + Succinyl-CoA → 2-Oxoglutarate + Coenzyme A + Nicotinamide adenine dinucleotide | cytosol | 1.2.4.2, 1.8.1.4, 2.3.1.61 | STMUK_RS03725 or STMUK_RS03730 or WP_000972957.1 | -
ALCD19: alcohol dehydrogenase (glycerol) | D-Glyceraldehyde + proton + Nicotinamide adenine dinucleotide - reduced ⇌ Glycerol + Nicotinamide adenine dinucleotide | cytosol | 1.1.1.1 | STMUK_RS08745 or STMUK_RS07810 or WP_001058724.1 or STMUK_RS22610 or WP_000864924.1 or WP_000152563.1 | -
HEDCHL: 2-Hydroxyethylenedicarboxylate hydro-lyase | enol-Oxaloacetate ⇌ Acetylenedicarboxylate + Water | cytosol | - | WP_001173255.1 | -
LCADi: Lactaldehyde Dehydrogenase | Water + (S)-lactaldehyde + Nicotinamide adenine dinucleotide → 2 proton + L-lactate + Nicotinamide adenine dinucleotide - reduced | cytosol | 1.2.1.22 | STMUK_RS18565 or STMUK_RS20380 | -
LACL: S lactate acetaldehyde lyase formate forming | L-lactate → Acetaldehyde + Formate | cytosol | - | STMUK_RS23030 | -
L_LACD: L-Lactate dehydrogenase, irreversible | 2 Ferricytochrome c + L-lactate → 2 Ferrocytochrome C + 2 proton + Pyruvate | cytosol | - | STMUK_RS18635 | -
L_LACD2: L-Lactate dehydrogenase (ubiquinone) | L-lactate + Ubiquinone-8 → Pyruvate + Ubiquinol-8 | cytosol | 1.1.2.3 | STMUK_RS18635 | -
L_LACD3: L-Lactate dehydrogenase (menaquinone) | L-lactate + Menaquinone 8 → Menaquinol 8 + Pyruvate | cytosol | 1.1.2.3 | STMUK_RS18635 | -
LCAR2: Lactaldehyde reductase (glycolaldehyde) | glycolaldehyde + proton + Nicotinamide adenine dinucleotide - reduced ⇌ 1,2-Ethanediol + Nicotinamide adenine dinucleotide | cytosol | - | STMUK_RS15005 or WP_000009249.1 or WP_000013565.1 | -
ME2: Malic Enzyme (NADP) | L-malate + Nicotinamide adenine dinucleotide phosphate → Carbon dioxide + Nicotinamide adenine dinucleotide phosphate - reduced + Pyruvate | cytosol | 1.1.1.40 | STMUK_RS12700 or WP_000344297.1 | -
MGSA: Methylglyoxal Synthase | Dihydroxyacetone phosphate → methylglyoxal + hydrogenphosphate | cytosol | 4.2.3.3 | STMUK_RS05290 or WP_000424187.1 | -
PPC: phosphoenolpyruvate carboxylase | Carbon dioxide + Water + Phosphoenolpyruvate → proton + Oxaloacetate + hydrogenphosphate | cytosol | 4.1.1.31 | WP_001005548.1 or STMUK_RS20755 | -